Cardiolipin Biosynthesis CL(10:0/i-14:0/18:0/21:0) (SMP0181104, PW182796)

Organism: Homo sapiens
Category: Metabolic

Description
Cardiolipin (CL) is an important component of the inner mitochondrial membrane where it constitutes about 20% of the total lipid composition. It is essential for the optimal function of numerous enzymes that are involved in mitochondrial energy metabolism (Wikipedia). Cardiolipin biosynthesis occurs mainly in the mitochondria, but there also exists an alternative synthesis route for CDP-diacylglycerol that takes place in the endoplasmic reticulum. This second route may supplement this pathway. All membrane-localized enzymes are coloured dark green in the image. First, dihydroxyacetone phosphate (or glycerone phosphate) from glycolysis is used by the cytosolic enzyme glycerol-3-phosphate dehydrogenase [NAD(+)] to synthesize sn-glycerol 3-phosphate. Second, the mitochondrial outer membrane enzyme glycerol-3-phosphate acyltransferase esterifies an acyl-group to the sn-1 position of sn-glycerol 3-phosphate to form 1-acyl-sn-glycerol 3-phosphate (lysophosphatidic acid or LPA). Third, the enzyme 1-acyl-sn-glycerol-3-phosphate acyltransferase converts LPA into phosphatidic acid (PA or 1,2-diacyl-sn-glycerol 3-phosphate) by esterifying an acyl-group to the sn-2 position of the glycerol backbone. PA is then transferred to the inner mitochondrial membrane to continue cardiolipin synthesis. Fourth, magnesium-dependent phosphatidate cytidylyltransferase catalyzes the conversion of PA into CDP-diacylglycerol. Fifth, CDP-diacylglycerol--glycerol-3-phosphate 3-phosphatidyltransferase synthesizes phosphatidylglycerophosphate (PGP). Sixth, phosphatidylglycerophosphatase and protein-tyrosine phosphatase dephosphorylates PGP to form phosphatidylglycerol (PG). Last, cardiolipin synthase catalyzes the synthesis of cardiolipin by transferring a phosphatidyl group from a second CDP-diacylglycerol to PG. It requires a divalent metal cation cofactor.

References
PMID 16678169, PMID 21173190, PMID 22409430, PMID 18238778, PMID 16460752, PMID 24549054, PMID 7772607, PMID 14702039, PMID 17974005